ethanol degradation IV in an organism or community that the file does not name
Subsystem of Mada106 (Talon-Jost/SynCom), a genome-scale metabolic model of an organism or community that the file does not name. It holds 30 reactions and 14 genes.

- 2 H2O2 → 2 H2O + O2 in the cytosol. hydrogen-peroxide:hydrogen-peroxide oxidoreductase (EC 1.11.1.6, 1.11.1.21), encoded by gnl_DSMZ_unitig_0_quiver_consensus_1850471_1851892.
- H2O + NADP + 2,5-Dioxopentanoate ⇌ 2 H+ + 2-Oxoglutarate + NADPH in the cytosol. 2,5-dioxopentanoate:NADP+ 5-oxidoreductase (EC 1.2.1.26), encoded by gnl_DSMZ_unitig_0_quiver_consensus_1021411_1022826 or gnl_DSMZ_unitig_0_quiver_consensus_1032980_1034398 or gnl_DSMZ_unitig_0_quiver_consensus_1567961_1566486 or gnl_DSMZ_unitig_0_quiver_consensus_2459018_2457528 or gnl_DSMZ_unitig_0_quiver_consensus_2879809_2881311 or gnl_DSMZ_unitig_0_quiver_consensus_3071914_3070475 or gnl_DSMZ_unitig_0_quiver_consensus_3193510_3192083.
- H2O2 + Methanol → 2 H2O + Formaldehyde in the cytosol. methanol:hydrogen-peroxide oxidoreductase (EC 1.11.1.6, 1.11.1.21), encoded by gnl_DSMZ_unitig_0_quiver_consensus_1850471_1851892.
- H2O + NAD + Acetaldehyde → 2 H+ + NADH + Acetate in the cytosol. Acetaldehyde:NAD+ oxidoreductase (EC 1.2.1.5), encoded by gnl_DSMZ_unitig_0_quiver_consensus_1021363_1022832 or gnl_DSMZ_unitig_0_quiver_consensus_1032980_1034398 or gnl_DSMZ_unitig_0_quiver_consensus_1567961_1566486 or gnl_DSMZ_unitig_0_quiver_consensus_2459042_2457567 or gnl_DSMZ_unitig_0_quiver_consensus_2879809_2881311 or gnl_DSMZ_unitig_0_quiver_consensus_3071914_3070475.
- ATP + CoA + Acetate → PPi + H+ + AMP + Acetyl-CoA in the cytosol. Acetate:CoA ligase (AMP-forming) (EC 6.2.1.1), encoded by gnl_DSMZ_unitig_0_quiver_consensus_2694344_2696239.
- ATP + Acetate → PPi + Acetyl adenylate in the cytosol. ATP:acetate adenylyltransferase (EC 6.2.1.1), encoded by gnl_DSMZ_unitig_0_quiver_consensus_2694344_2696239.
- CoA + Acetyl adenylate → H+ + AMP + Acetyl-CoA in the cytosol. acetyl adenylate:CoA acetyltransferase (EC 6.2.1.1), encoded by gnl_DSMZ_unitig_0_quiver_consensus_2694344_2696239.
- 2 H+ + NADH + beta-Alanine ⇌ H2O + NAD + 3-Aminopropanal in the cytosol. 3-aminopropanal:NAD+ oxidoreductase (EC 1.2.1.19, 1.5.1.35), encoded by gnl_DSMZ_unitig_0_quiver_consensus_1021417_1022817 or gnl_DSMZ_unitig_0_quiver_consensus_1032980_1034398 or gnl_DSMZ_unitig_0_quiver_consensus_1567961_1566486 or gnl_DSMZ_unitig_0_quiver_consensus_2459042_2457567 or gnl_DSMZ_unitig_0_quiver_consensus_2879809_2881311 or gnl_DSMZ_unitig_0_quiver_consensus_3071914_3070475.
- H2O + NAD + D-Glyceraldehyde → 2 H+ + NADH + Glycerate in the cytosol. D-Glyceraldehyde:NAD+ oxidoreductase (EC 1.2.1.3, 1.1.1.70), encoded by gnl_DSMZ_unitig_0_quiver_consensus_1021411_1022826 or gnl_DSMZ_unitig_0_quiver_consensus_1032980_1034398 or gnl_DSMZ_unitig_0_quiver_consensus_1567961_1566486 or gnl_DSMZ_unitig_0_quiver_consensus_2879809_2881311 or gnl_DSMZ_unitig_0_quiver_consensus_3071914_3070475.
- H2O + NADP + 4-Aminobutanal → 2 H+ + NADPH + GABA in the cytosol. 4-Aminobutyraldehyde:NAD+ oxidoreductase (EC 1.2.1.3, 1.1.1.70), encoded by gnl_DSMZ_unitig_0_quiver_consensus_1021411_1022826 or gnl_DSMZ_unitig_0_quiver_consensus_1032980_1034398 or gnl_DSMZ_unitig_0_quiver_consensus_1567961_1566486 or gnl_DSMZ_unitig_0_quiver_consensus_2879809_2881311 or gnl_DSMZ_unitig_0_quiver_consensus_3071914_3070475.
- H2O + NAD + 4-Aminobutanal → 2 H+ + NADH + GABA in the cytosol. 4-aminobutanal:NAD+ 1-oxidoreductase (EC 1.2.1.19, 1.5.1.35), encoded by gnl_DSMZ_unitig_0_quiver_consensus_1021417_1022817 or gnl_DSMZ_unitig_0_quiver_consensus_1032980_1034398 or gnl_DSMZ_unitig_0_quiver_consensus_1567961_1566486 or gnl_DSMZ_unitig_0_quiver_consensus_2879809_2881311 or gnl_DSMZ_unitig_0_quiver_consensus_3071914_3070475.
- 3 O2 + 2 3-Hydroxyanthranilate → 3 H2O2 + Cinnavalininate in the cytosol. Hydorogen-peroxide:hydrogen-peroxide oxidoreductase (EC 1.11.1.6), encoded by gnl_DSMZ_unitig_0_quiver_consensus_1850471_1851892.
- H2O + NAD + Indoleacetaldehyde ⇌ 2 H+ + NADH + Indoleacetate in the cytosol. Indole-3-acetaldehyde:NAD+ oxidoreductase (EC 1.2.1.3, 1.1.1.70), encoded by gnl_DSMZ_unitig_0_quiver_consensus_1021411_1022826 or gnl_DSMZ_unitig_0_quiver_consensus_1032980_1034398 or gnl_DSMZ_unitig_0_quiver_consensus_1567961_1566486 or gnl_DSMZ_unitig_0_quiver_consensus_2879809_2881311 or gnl_DSMZ_unitig_0_quiver_consensus_3071914_3070475.
- H2O + NAD + 2-Propyn-1-al ⇌ 2 H+ + NADH + Propynoate in the cytosol. 2-Propyn-1-al:NAD+ oxidoreductase (EC 1.2.1.3, 1.1.1.70), encoded by gnl_DSMZ_unitig_0_quiver_consensus_1021411_1022826 or gnl_DSMZ_unitig_0_quiver_consensus_1032980_1034398 or gnl_DSMZ_unitig_0_quiver_consensus_1567961_1566486 or gnl_DSMZ_unitig_0_quiver_consensus_2879809_2881311 or gnl_DSMZ_unitig_0_quiver_consensus_3071914_3070475.
- 2 H2O + NAD + Glucurone → 3 H+ + NADH + D-Glucarate in the cytosol. D-Glucuronolactone:NAD+ oxidoreductase (EC 1.2.1.3, 1.1.1.70), encoded by gnl_DSMZ_unitig_0_quiver_consensus_1021411_1022826 or gnl_DSMZ_unitig_0_quiver_consensus_1032980_1034398 or gnl_DSMZ_unitig_0_quiver_consensus_1567961_1566486 or gnl_DSMZ_unitig_0_quiver_consensus_2879809_2881311 or gnl_DSMZ_unitig_0_quiver_consensus_3071914_3070475.
- H2O + NAD + 4-Trimethylammoniobutanal ⇌ 2 H+ + NADH + gamma-butyrobetaine in the cytosol. 4-Trimethylammoniobutanal:NAD+ 1-oxidoreductase (EC 1.2.1.47), encoded by gnl_DSMZ_unitig_0_quiver_consensus_1021411_1022826 or gnl_DSMZ_unitig_0_quiver_consensus_1032977_1034404 or gnl_DSMZ_unitig_0_quiver_consensus_1567967_1566525 or gnl_DSMZ_unitig_0_quiver_consensus_2459018_2457528 or gnl_DSMZ_unitig_0_quiver_consensus_2879809_2881311 or gnl_DSMZ_unitig_0_quiver_consensus_3071914_3070475 or gnl_DSMZ_unitig_0_quiver_consensus_3193510_3192083.
- H2O + NAD + Protocatechuatealdehyde ⇌ 2 H+ + NADH + Homoprotocatechuate in the cytosol. 3,4-Dihydroxyphenylacetaldehyde:NAD+ oxidoreductase (EC 1.2.1.29), encoded by gnl_DSMZ_unitig_0_quiver_consensus_1021363_1022832 or gnl_DSMZ_unitig_0_quiver_consensus_1032980_1034398 or gnl_DSMZ_unitig_0_quiver_consensus_1567961_1566486 or gnl_DSMZ_unitig_0_quiver_consensus_2459042_2457567 or gnl_DSMZ_unitig_0_quiver_consensus_2879809_2881311 or gnl_DSMZ_unitig_0_quiver_consensus_3071914_3070475.
- H2O + NAD + 3-Oxo-2-methylpropanoate ⇌ 2 H+ + NADH + Methylmalonate in the cytosol. (S)-Methylmalonate semialdehyde:NAD+ oxidoreductase (EC 1.2.1.3, 1.1.1.70), encoded by gnl_DSMZ_unitig_0_quiver_consensus_1021411_1022826 or gnl_DSMZ_unitig_0_quiver_consensus_1032980_1034398 or gnl_DSMZ_unitig_0_quiver_consensus_1567961_1566486 or gnl_DSMZ_unitig_0_quiver_consensus_2879809_2881311 or gnl_DSMZ_unitig_0_quiver_consensus_3071914_3070475.
- H2O + NAD + Imidazole acetaldehyde ⇌ 2 H+ + NADH + 4-Imidazoleacetate in the cytosol. Imidazole acetaldehyde:NAD+ oxidoreductase (EC 1.2.1.3, 1.1.1.70), encoded by gnl_DSMZ_unitig_0_quiver_consensus_1021411_1022826 or gnl_DSMZ_unitig_0_quiver_consensus_1032980_1034398 or gnl_DSMZ_unitig_0_quiver_consensus_1567961_1566486 or gnl_DSMZ_unitig_0_quiver_consensus_2879809_2881311 or gnl_DSMZ_unitig_0_quiver_consensus_3071914_3070475.
- H2O + NAD + 3alpha,7alpha-Dihydroxy-5beta-cholestan-26-al ⇌ 2 H+ + NADH + 3alpha,7alpha-Dihydroxy-5beta-cholestanate in the cytosol. 3alpha,7alpha-Dihydroxy-5beta-cholestan-26-al:NAD+ oxidoreductase (EC 1.2.1.3, 1.1.1.70), encoded by gnl_DSMZ_unitig_0_quiver_consensus_1021411_1022826 or gnl_DSMZ_unitig_0_quiver_consensus_1032980_1034398 or gnl_DSMZ_unitig_0_quiver_consensus_1567961_1566486 or gnl_DSMZ_unitig_0_quiver_consensus_2879809_2881311 or gnl_DSMZ_unitig_0_quiver_consensus_3071914_3070475.
- H2O + NAD + 3,4-Dihydroxymandelaldehyde ⇌ 2 H+ + NADH + Dihydroxymandelic acid in the cytosol. 3,4-Dihydroxymandelaldehyde:NAD+ oxidoreductase (EC 1.2.1.5), encoded by gnl_DSMZ_unitig_0_quiver_consensus_1021363_1022832 or gnl_DSMZ_unitig_0_quiver_consensus_1032980_1034398 or gnl_DSMZ_unitig_0_quiver_consensus_1567961_1566486 or gnl_DSMZ_unitig_0_quiver_consensus_2459042_2457567 or gnl_DSMZ_unitig_0_quiver_consensus_2879809_2881311 or gnl_DSMZ_unitig_0_quiver_consensus_3071914_3070475.
- H2O + NAD + 3-Methoxy-4-hydroxyphenylglycolaldehyde ⇌ 2 H+ + NADH + Vanillylmandelic acid in the cytosol. 3-Methoxy-4-hydroxyphenylglycolaldehyde:NAD+ oxidoreductase (EC 1.2.1.5), encoded by gnl_DSMZ_unitig_0_quiver_consensus_1021363_1022832 or gnl_DSMZ_unitig_0_quiver_consensus_1032980_1034398 or gnl_DSMZ_unitig_0_quiver_consensus_1567961_1566486 or gnl_DSMZ_unitig_0_quiver_consensus_2459042_2457567 or gnl_DSMZ_unitig_0_quiver_consensus_2879809_2881311 or gnl_DSMZ_unitig_0_quiver_consensus_3071914_3070475.
- H2O + NAD + 5-Hydroxyindoleacetaldehyde ⇌ 2 H+ + NADH + 5-Hydroxyindoleacetate in the cytosol. 5-Hydroxyindoleacetaldehyde:NAD+ oxidoreductase (EC 1.2.1.3, 1.1.1.70), encoded by gnl_DSMZ_unitig_0_quiver_consensus_1021411_1022826 or gnl_DSMZ_unitig_0_quiver_consensus_1032980_1034398 or gnl_DSMZ_unitig_0_quiver_consensus_1567961_1566486 or gnl_DSMZ_unitig_0_quiver_consensus_2879809_2881311 or gnl_DSMZ_unitig_0_quiver_consensus_3071914_3070475.
- H2O + NAD + N4-Acetylaminobutanal ⇌ 2 H+ + NADH + 4-Acetamidobutanoate in the cytosol. N4-Acetylaminobutanal:NAD+ oxidoreductase (EC 1.2.1.3, 1.1.1.70), encoded by gnl_DSMZ_unitig_0_quiver_consensus_1021411_1022826 or gnl_DSMZ_unitig_0_quiver_consensus_1032980_1034398 or gnl_DSMZ_unitig_0_quiver_consensus_1567961_1566486 or gnl_DSMZ_unitig_0_quiver_consensus_2879809_2881311 or gnl_DSMZ_unitig_0_quiver_consensus_3071914_3070475.
- H2O + NAD + 2-Chloroethanal ⇌ 2 H+ + NADH + Chloroacetic acid in the cytosol. Chloroacetaldehyde:NAD+ oxidoreductase (EC 1.2.1.3, 1.1.1.70), encoded by gnl_DSMZ_unitig_0_quiver_consensus_1021411_1022826 or gnl_DSMZ_unitig_0_quiver_consensus_1032980_1034398 or gnl_DSMZ_unitig_0_quiver_consensus_1567961_1566486 or gnl_DSMZ_unitig_0_quiver_consensus_2879809_2881311 or gnl_DSMZ_unitig_0_quiver_consensus_3071914_3070475.
- H2O + NAD + Perillaldehyde ⇌ 2 H+ + NADH + Perillic acid in the cytosol. Aldehyde:NAD+ oxidoreductase (EC 1.2.1.3, 1.1.1.70), encoded by gnl_DSMZ_unitig_0_quiver_consensus_1021411_1022826 or gnl_DSMZ_unitig_0_quiver_consensus_1032980_1034398 or gnl_DSMZ_unitig_0_quiver_consensus_1567961_1566486 or gnl_DSMZ_unitig_0_quiver_consensus_2879809_2881311 or gnl_DSMZ_unitig_0_quiver_consensus_3071914_3070475.
- H2O + NAD + octanal ⇌ 2 H+ + NADH + octanoate in the cytosol. 1-octanal dehydrogenase (NAD+) (EC 1.2.1.3, 1.1.1.70), encoded by gnl_DSMZ_unitig_0_quiver_consensus_1021411_1022826 or gnl_DSMZ_unitig_0_quiver_consensus_1032980_1034398 or gnl_DSMZ_unitig_0_quiver_consensus_1567961_1566486 or gnl_DSMZ_unitig_0_quiver_consensus_2879809_2881311 or gnl_DSMZ_unitig_0_quiver_consensus_3071914_3070475.
- H2O + NAD + 1-Octanal ⇌ 2 H+ + NADH + octanoate in the cytosol. fatty aldehyde dehydrogenase (EC 1.2.1.3, 1.1.1.70), encoded by gnl_DSMZ_unitig_0_quiver_consensus_1021411_1022826 or gnl_DSMZ_unitig_0_quiver_consensus_1032980_1034398 or gnl_DSMZ_unitig_0_quiver_consensus_1567961_1566486 or gnl_DSMZ_unitig_0_quiver_consensus_2879809_2881311 or gnl_DSMZ_unitig_0_quiver_consensus_3071914_3070475.
- 4 O2 + 2 3-Hydroxyanthranilate → 2 H+ + 2 H2O2 + 2 O2- + Cinnavalininate in the cytosol. Hydorogen-peroxide:hydrogen-peroxide oxidoreductase (EC 1.11.1.6, 1.11.1.21), encoded by gnl_DSMZ_unitig_0_quiver_consensus_1850471_1851892.
- H2O + NAD + 3-Butyn-1-al ⇌ 2 H+ + NADH + 3-Butynoate in the cytosol. 3-Butyn-1-al:NAD+ oxidoreductase (EC 1.2.1.3, 1.1.1.70), encoded by gnl_DSMZ_unitig_0_quiver_consensus_1021411_1022826 or gnl_DSMZ_unitig_0_quiver_consensus_1032980_1034398 or gnl_DSMZ_unitig_0_quiver_consensus_1567961_1566486 or gnl_DSMZ_unitig_0_quiver_consensus_2879809_2881311 or gnl_DSMZ_unitig_0_quiver_consensus_3071914_3070475.